KBase model GCF_001682385.1: Reactions with no subsystem (part 2 of 2)
Organism: Azoarcus olearius
220 reactions and 189 genes.

reaction | equation | compartment | EC | gene rule | PMID
4-methyl-trans-hex-2-enoyl-ACP:NAD+ oxidoreductase (A-specific) | NADH + H+ + 4-methyl-trans-hex-2-enoyl-ACP -> NAD + 4-methyl-hexanoyl-ACP | cytosol | 1.3.1.0 | dqs_RS11120 and dqs_RS08320 | -
4-methyl-hexanoyl-ACP:malonyl-[acyl-carrier-protein] C-acyltransferase (decarboxylating) | Malonyl-acyl-carrierprotein- + 4-methyl-hexanoyl-ACP -> CO2 + ACP + 6-methyl-3-oxo-octanoyl-ACP | cytosol | 2.3.1.0 | dqs_RS08620 and dqs_RS08600 | -
6-methyl-3-oxo-octanoyl-ACP:NADP+ oxidoreductase | NADPH + H+ + 6-methyl-3-oxo-octanoyl-ACP <-> NADP + 6-methyl-3-hydroxy-octanoyl-ACP | cytosol | 1.1.1.0 | dqs_RS08610 and dqs_RS10530 | -
6-methyl-3-hydroxy-octanoyl-ACP hydro-lyase | 6-methyl-3-hydroxy-octanoyl-ACP -> H2O + 6-methyl-trans-oct-2-enoyl-ACP | cytosol | 4.2.1.0 | - | -
6-methyl-trans-oct-2-enoyl-ACP:NAD+ oxidoreductase (A-specific) | NADH + H+ + 6-methyl-trans-oct-2-enoyl-ACP -> NAD + 6-methyl-octanoyl-ACP | cytosol | 1.3.1.0 | dqs_RS11120 and dqs_RS08320 | -
6-methyl-octanoyl-ACP:malonyl-[acyl-carrier-protein] C-acyltransferase (decarboxylating) | Malonyl-acyl-carrierprotein- + 6-methyl-octanoyl-ACP -> CO2 + ACP + 8-methyl-3-oxo-decanoyl-ACP | cytosol | 2.3.1.0 | dqs_RS08620 and dqs_RS08600 | -
8-methyl-3-oxo-decanoyl-ACP:NADP+ oxidoreductase | NADPH + H+ + 8-methyl-3-oxo-decanoyl-ACP <-> NADP + 8-methyl-3-hydroxy-decanoyl-ACP | cytosol | 1.1.1.0 | dqs_RS08610 and dqs_RS10530 | -
8-methyl-3-hydroxy-decanoyl-ACP hydro-lyase | 8-methyl-3-hydroxy-decanoyl-ACP -> H2O + 8-methyl-trans-dec-2-enoyl-ACP | cytosol | 4.2.1.0 | - | -
8-methyl-trans-dec-2-enoyl-ACP:NAD+ oxidoreductase (A-specific) | NADH + H+ + 8-methyl-trans-dec-2-enoyl-ACP -> NAD + 8-methyl-decanoyl-ACP | cytosol | 1.3.1.0 | dqs_RS11120 and dqs_RS08320 | -
8-methyl-decanoyl-ACP:malonyl-[acyl-carrier-protein] C-acyltransferase (decarboxylating) | Malonyl-acyl-carrierprotein- + 8-methyl-decanoyl-ACP -> CO2 + ACP + 10-methyl-3-oxo-dodecanoyl-ACP | cytosol | 2.3.1.0 | dqs_RS08620 and dqs_RS08600 | -
10-methyl-3-oxo-dodecanoyl-ACP:NADP+ oxidoreductase | NADPH + H+ + 10-methyl-3-oxo-dodecanoyl-ACP <-> NADP + 10-methyl-3-hydroxy-dodecanoyl-ACP | cytosol | 1.1.1.0 | dqs_RS08610 and dqs_RS10530 | -
10-methyl-3-hydroxy-dodecanoyl-ACP hydro-lyase | 10-methyl-3-hydroxy-dodecanoyl-ACP -> H2O + 10-methyl-trans-dodec-2-enoyl-ACP | cytosol | 4.2.1.0 | - | -
10-methyl-trans-dodec-2-enoyl-ACP:NAD+ oxidoreductase (A-specific) | NADH + H+ + 10-methyl-trans-dodec-2-enoyl-ACP -> NAD + 10-methyl-dodecanoyl-ACP | cytosol | 1.3.1.0 | dqs_RS11120 and dqs_RS08320 | -
10-methyl-dodecanoyl-ACP:malonyl-[acyl-carrier-protein] C-acyltransferase (decarboxylating) | Malonyl-acyl-carrierprotein- + 10-methyl-dodecanoyl-ACP -> CO2 + ACP + 12-methyl-3-oxo-tetra-decanoyl-ACP | cytosol | 2.3.1.0 | dqs_RS08620 and dqs_RS08600 | -
12-methyl-3-oxo-tetra-decanoyl-ACP:NADP+ oxidoreductase | NADPH + H+ + 12-methyl-3-oxo-tetra-decanoyl-ACP <-> NADP + 12-methyl-3-hydroxy-tetra-decanoyl-ACP | cytosol | 1.1.1.0 | dqs_RS08610 and dqs_RS10530 | -
12-methyl-3-hydroxy-tetra-decanoyl-ACP hydro-lyase | 12-methyl-3-hydroxy-tetra-decanoyl-ACP -> H2O + 12-methyl-trans-tetra-dec-2-enoyl-ACP | cytosol | 4.2.1.0 | - | -
12-methyl-trans-tetra-dec-2-enoyl-ACP:NAD+ oxidoreductase (A-specific) | NADH + H+ + 12-methyl-trans-tetra-dec-2-enoyl-ACP -> NAD + 12-methyl-tetra-decanoyl-ACP | cytosol | 1.3.1.0 | dqs_RS11120 and dqs_RS08320 | -
12-methyl-tetra-decanoyl-ACP:malonyl-[acyl-carrier-protein] C-acyltransferase (decarboxylating) | Malonyl-acyl-carrierprotein- + 12-methyl-tetra-decanoyl-ACP -> CO2 + ACP + 14-methyl-3-oxo-hexa-decanoyl-ACP | cytosol | 2.3.1.0 | dqs_RS08620 and dqs_RS08600 | -
14-methyl-3-oxo-hexa-decanoyl-ACP:NADP+ oxidoreductase | NADPH + H+ + 14-methyl-3-oxo-hexa-decanoyl-ACP <-> NADP + 14-methyl-3-hydroxy-hexa-decanoyl-ACP | cytosol | 1.1.1.0 | dqs_RS08610 and dqs_RS10530 | -
14-methyl-3-hydroxy-hexa-decanoyl-ACP hydro-lyase | 14-methyl-3-hydroxy-hexa-decanoyl-ACP -> H2O + 14-methyl-trans-hexa-dec-2-enoyl-ACP | cytosol | 4.2.1.0 | - | -
14-methyl-trans-hexa-dec-2-enoyl-ACP:NAD+ oxidoreductase (A-specific) | NADH + H+ + 14-methyl-trans-hexa-dec-2-enoyl-ACP -> NAD + 14-methyl-hexa-decanoyl-ACP | cytosol | 1.3.1.0 | dqs_RS11120 and dqs_RS08320 | -
anteisoheptadecanoyl-lipoteichoic acid synthesis (n=24), linked, N-acetylglucosamine substituted | 24 UDP-N-acetylglucosamine + Anteisoheptadecanoyllipoteichoic acid (n=24), linked, unsubstituted <-> 24 UDP + Anteisoheptadecanoyllipoteichoic acid (n=24), linked, N-acetyl-D-glucosamine | cytosol | 2.7.8.- | dqs_RS18375 | -
citrate hydroxymutase | Citrate <-> Isocitrate | cytosol | 4.2.1.3 | dqs_RS08145 and dqs_RS08140 | -
carbamate hydro-lyase | H2O + Cyanate -> Carbamate | cytosol | 4.2.1.104 | dqs_RS12945 | -
DNA replication | -> DNA replication | cytosol | - | dqs_RS06020 and dqs_RS00010 and dqs_RS16540 and dqs_RS05775 and dqs_RS16585 and dqs_RS05085 and dqs_RS00015 and dqs_RS00005 and dqs_RS10600 and dqs_RS08455 and dqs_RS11025 and dqs_RS16520 and dqs_RS17375 and dqs_RS20290 and dqs_RS03060 and dqs_RS10590 and dqs_RS16495 and dqs_RS06035 and dqs_RS11030 | -
rxn12008 | Isopentenyldiphosphate + all-trans-Heptaprenyl diphosphate -> PPi + H+ + Farnesylfarnesylgeraniol | cytosol | 2.5.1.- | dqs_RS05485 | -
aminopeptidase | H2O + gly-asp-L <-> Glycine + L-Aspartate | cytosol | 3.4.13.18 | dqs_RS10140 or dqs_RS15005 or dqs_RS16165 or dqs_RS06755 | -
Gly-Phe aminopeptidase | H2O + Gly-Phe <-> Glycine + L-Phenylalanine | cytosol | 3.4.11.2 | dqs_RS10140 or dqs_RS15005 or dqs_RS16165 or dqs_RS06755 | -
aminopeptidase | H2O + L-alanylglycine <-> Glycine + L-Alanine | cytosol | 3.4.13.18 | dqs_RS10140 or dqs_RS15005 or dqs_RS16165 or dqs_RS06755 | -
Gly-Try aminopeptidase | H2O + Gly-Tyr <-> Glycine + L-Tyrosine | cytosol | 3.4.11.2 | dqs_RS10140 or dqs_RS15005 or dqs_RS16165 or dqs_RS06755 | -
aminopeptidase | H2O + Gly-Gln <-> Glycine + L-Glutamine | cytosol | 3.4.13.18 | dqs_RS10140 or dqs_RS15005 or dqs_RS16165 or dqs_RS06755 | -
Gly-Cys aminopeptidase | H2O + Gly-Cys <-> Glycine + L-Cysteine | cytosol | 3.4.11.2 | dqs_RS10140 or dqs_RS15005 or dqs_RS16165 or dqs_RS06755 | -
methionyl aminopeptidase | H2O + gly-glu-L <-> L-Glutamate + Glycine | cytosol | - | dqs_RS10140 or dqs_RS15005 or dqs_RS16165 or dqs_RS06755 | -
10-Formyltetrahydrofolate:L-glutamate ligase (ADP-forming) | ATP + L-Glutamate + 10-Formyltetrahydrofolate -> ADP + Phosphate + H+ + 10-Formyl-THF-L-glutamate | cytosol | 6.3.2.12, 6.3.2.17 | dqs_RS05700 | -
methionyl aminopeptidase | H2O + ala-L-glu-L <-> L-Glutamate + L-Alanine | cytosol | - | dqs_RS10140 or dqs_RS15005 or dqs_RS16165 or dqs_RS06755 | -
4-Hydroxy-L-glutamate:2-oxoglutarate aminotransferase | 2-Oxoglutarate + 4-Hydroxy-L-glutamate <-> L-Glutamate + 4-Hydroxy-2-oxoglutarate | cytosol | 2.6.1.23 | dqs_RS01440 | -
gamma-glutamyltranspeptidase family protein | L-Glutamate + H+ + L-3-Cyanoalanine -> H2O + CO2 + gamma-Glutamyl-3-aminopropiononitrile | cytosol | 2.3.2.2 | dqs_RS07850 | -
Hydrogenobyrinate  <=> Hydrogenobyrinate a,c diamide | H2O + 2 ATP + 2 L-Glutamine + Hydrogenobyrinate <-> 2 ADP + PPi + 2 L-Glutamate + H+ + Hydrogenobyrinate diamide | cytosol | - | dqs_RS16515 | -
methionyl aminopeptidase | H2O + ala-L-Thr-L <-> L-Alanine + L-Threonine | cytosol | - | dqs_RS10140 or dqs_RS15005 or dqs_RS16165 or dqs_RS06755 | -
aminopeptidase | H2O + Ala-Gln <-> L-Alanine + L-Glutamine | cytosol | 3.4.13.18 | dqs_RS10140 or dqs_RS15005 or dqs_RS16165 or dqs_RS06755 | -
aminopeptidase | H2O + ala-L-asp-L <-> L-Alanine + L-Aspartate | cytosol | 3.4.13.18 | dqs_RS10140 or dqs_RS15005 or dqs_RS16165 or dqs_RS06755 | -
aminopeptidase | H2O + Ala-His <-> L-Alanine + L-Histidine | cytosol | 3.4.13.18 | dqs_RS10140 or dqs_RS15005 or dqs_RS16165 or dqs_RS06755 | -
methionyl aminopeptidase | H2O + H+ + met-L-ala-L <-> L-Alanine + L-Methionine | cytosol | - | dqs_RS10140 or dqs_RS15005 or dqs_RS16165 or dqs_RS06755 | -
aminopeptidase | H2O + Gly-Met <-> Glycine + L-Methionine | cytosol | 3.4.13.18 | dqs_RS10140 or dqs_RS15005 or dqs_RS16165 or dqs_RS06755 | -
Gly-Leu aminopeptidase | H2O + Gly-Leu <-> Glycine + L-Leucine | cytosol | 3.4.11.2 | dqs_RS10140 or dqs_RS15005 or dqs_RS16165 or dqs_RS06755 | -
methionyl aminopeptidase | H2O + gly-asn-L <-> Glycine + L-Asparagine | cytosol | - | dqs_RS10140 or dqs_RS15005 or dqs_RS16165 or dqs_RS06755 | -
NAD kinase (dTTP) | NAD + TTP <-> NADP + H+ + dTDP | cytosol | 2.7.1.23 | dqs_RS13505 | -
palmitoyl-lipoteichoic acid synthesis (n=24), linked, N-acetylglucosamine substituted | 24 UDP-N-acetylglucosamine + Palmitoyllipoteichoic acid (n=24), linked, unsubstituted <-> 24 UDP + Palmitoyllipoteichoic acid (n=24), linked, N-acetyl-D-glucosamine | cytosol | 2.7.8.- | dqs_RS18375 | -
methionyl aminopeptidase | H2O + gly-pro-L -> Glycine + L-Proline | cytosol | - | dqs_RS10140 or dqs_RS15005 or dqs_RS16165 or dqs_RS06755 | -
(S)-2-methylbutanoyl-CoA:oxygen 2,3-oxidoreductase | O2 + 2 2-Methylbutyryl-CoA -> 2 H2O + 2 Tiglyl-CoA | cytosol | 1.3.99.2 | dqs_RS02000 or (dqs_RS02340 and dqs_RS12920) | -
FACOAL150(anteiso) | ATP + CoA + fa4 -> PPi + AMP + fa4coa | cytosol | 6.2.1.3 | dqs_RS13065 and dqs_RS05615 and dqs_RS10510 and dqs_RS16290 and dqs_RS17700 | -
anteisopentadecanoyl-lipoteichoic acid synthesis (n=24), linked, N-acetylglucosamine substituted | 24 UDP-N-acetylglucosamine + Anteisopentadecanoyllipoteichoic acid (n=24), linked, unsubstituted <-> 24 UDP + Anteisopentadecanoyllipoteichoic acid (n=24), linked, N-acetyl-D-glucosamine | cytosol | 2.7.8.- | dqs_RS18375 | -
NCAIR synthetase and NCAIR mutase | ATP + H2CO3 + AIR -> ADP + Phosphate + H+ + 5'-Phosphoribosyl-4-carboxy-5-aminoimidazole | cytosol | - | dqs_RS07360 and dqs_RS07365 | -
FMN-dependent monooxygenase (hexanesulfonate) | O2 + FMNH2 + hexanesulfonate -> H2O + FMN + H+ + Sulfite + hexanal | cytosol | - | dqs_RS12400 and dqs_RS12460 | -
14-methyl-trans-pentadec-2-enoyl-ACP:NAD+ oxidoreductase (A-specific) | NADH + H+ + 14-methyl-trans-pentadec-2-enoyl-ACP -> NAD + 14-methyl-pentadecanoyl-ACP | cytosol | 1.3.1.0 | dqs_RS11120 and dqs_RS08320 | -
4-amino-5-hydroxymethyl-2-methylpyrimidine synthetase | H2O + AIR <-> 0.5 O2 + Phosphate + H+ + Glycolaldehyde + Toxopyrimidine | cytosol | - | dqs_RS04480 | -
Acetyl-CoA:carbon-dioxide ligase (ADP-forming) | Acetyl-CoA + Carboxybiotin-carboxyl-carrier protein -> Malonyl-CoA + Holo-[carboxylase] | cytosol | 6.4.1.2 | dqs_RS05695 and dqs_RS04860 | -
10-methyl-trans-undec-2-enoyl-ACP:NAD+ oxidoreductase (A-specific) | NADH + H+ + 10-methyl-trans-undec-2-enoyl-ACP -> NAD + 10-methyl-undecanoyl-ACP | cytosol | 1.3.1.0 | dqs_RS11120 and dqs_RS08320 | -
10-methyl-undecanoyl-ACP:malonyl-[acyl-carrier-protein] C-acyltransferase (decarboxylating) | Malonyl-acyl-carrierprotein- + 10-methyl-undecanoyl-ACP -> CO2 + ACP + 12-methyl-3-oxo-tridecanoyl-ACP | cytosol | 2.3.1.0 | dqs_RS08620 and dqs_RS08600 | -
12-methyl-3-oxo-tridecanoyl-ACP:NADP+ oxidoreductase | NADPH + H+ + 12-methyl-3-oxo-tridecanoyl-ACP <-> NADP + 12-methyl-3-hydroxy-tridecanoyl-ACP | cytosol | 1.1.1.0 | dqs_RS08610 and dqs_RS10530 | -
6-methyl-trans-hept-2-enoyl-ACP:NAD+ oxidoreductase (A-specific) | NADH + H+ + 6-methyl-trans-hept-2-enoyl-ACP -> NAD + 6-methyl-heptanoyl-ACP | cytosol | 1.3.1.0 | dqs_RS11120 and dqs_RS08320 | -
6-methyl-heptanoyl-ACP:malonyl-[acyl-carrier-protein] C-acyltransferase (decarboxylating) | Malonyl-acyl-carrierprotein- + 6-methyl-heptanoyl-ACP -> CO2 + ACP + 8-methyl-3-oxo-nonanoyl-ACP | cytosol | 2.3.1.0 | dqs_RS08620 and dqs_RS08600 | -
8-methyl-3-oxo-nonanoyl-ACP:NADP+ oxidoreductase | NADPH + H+ + 8-methyl-3-oxo-nonanoyl-ACP <-> NADP + 8-methyl-3-hydroxy-nonanoyl-ACP | cytosol | 1.1.1.0 | dqs_RS08610 and dqs_RS10530 | -
guanylate kinase (GMP:dATP) | H+ + dATP + GMP <-> GDP + dADP | cytosol | - | dqs_RS20165 | -
RNA transcription | -> RNA transcription | cytosol | - | dqs_RS08695 and dqs_RS17565 and dqs_RS11010 and dqs_RS02485 and dqs_RS17405 and dqs_RS07885 and dqs_RS20355 and dqs_RS16590 and dqs_RS17560 and dqs_RS14985 and dqs_RS13335 | -
Ferrocytochrome-c:oxygen oxidoreductase | O2 + 4 H+ + 4 Cytochrome c2+ <-> 2 H2O + 4 Cytochrome c3+ | cytosol | 1.7.2.1, 1.9.3.1 | (dqs_RS16965 and dqs_RS09365) or dqs_RS07190 or (dqs_RS16960 and dqs_RS09370) or dqs_RS07185 or dqs_RS07180 or (dqs_RS16945 and dqs_RS09370) | -
aldehyde dehydrogenase (aminoacetaldehyde, NAD) | H2O + NAD + Aminoacetaldehyde -> NADH + Glycine + 2 H+ | cytosol | - | dqs_RS15180 and dqs_RS01150 and dqs_RS15720 | -
aminopeptidase | H2O + Ala-Leu -> L-Alanine + L-Leucine | cytosol | 3.4.13.18 | dqs_RS10140 or dqs_RS15005 or dqs_RS16165 or dqs_RS06755 | -
FACOAL170(anteiso) | ATP + CoA + fa12 -> PPi + AMP + fa12coa | cytosol | 6.2.1.3 | dqs_RS05615 and dqs_RS13065 and dqs_RS10510 and dqs_RS16290 and dqs_RS17700 | -
2-octaprenyl-6-methoxyphenol hydroxylase | O2 + 2-Octaprenyl-6-methoxyphenol -> H2O + 2-Octaprenyl-6-methoxy-1,4-benzoquinone | cytosol | - | dqs_RS14940 | -
Protein biosynthesis | -> Protein biosynthesis | cytosol | - | dqs_RS07910 and dqs_RS03885 and dqs_RS17415 and dqs_RS17490 and dqs_RS17420 and dqs_RS14975 and dqs_RS17515 and dqs_RS03870 and dqs_RS00915 and dqs_RS17410 and dqs_RS16270 and dqs_RS04925 and dqs_RS18940 and dqs_RS17510 and dqs_RS17440 and dqs_RS17465 and dqs_RS05870 and dqs_RS17445 and dqs_RS05855 and dqs_RS17470 and dqs_RS05865 and dqs_RS14360 and dqs_RS17500 and dqs_RS05750 and dqs_RS06140 and dqs_RS04210 and dqs_RS04205 and dqs_RS04865 and dqs_RS00910 and dqs_RS00900 and dqs_RS00555 and dqs_RS16580 and dqs_RS15020 and dqs_RS17575 and dqs_RS17580 and dqs_RS14255 and dqs_RS01935 and dqs_RS17550 and dqs_RS17450 and dqs_RS17520 and dqs_RS03880 and dqs_RS17555 and dqs_RS08080 and dqs_RS07870 and dqs_RS06485 and dqs_RS17400 and dqs_RS05845 and dqs_RS16650 and dqs_RS17435 and dqs_RS05860 and dqs_RS17475 and dqs_RS17570 and dqs_RS16530 and dqs_RS10990 and dqs_RS16265 and dqs_RS06135 and dqs_RS07315 and dqs_RS14990 and dqs_RS08590 and dqs_RS17530 and dqs_RS17535 and dqs_RS17485 and dqs_RS17455 and dqs_RS14260 and dqs_RS17495 and dqs_RS17525 and dqs_RS17460 and dqs_RS17505 and dqs_RS14240 and dqs_RS16470 and dqs_RS17480 and dqs_RS10135 and dqs_RS11420 | -
FMNH2-dependent monooxygenase (butanesulfonate) | O2 + FMNH2 + butanesulfonate -> H2O + FMN + H+ + Sulfite + Butanal | cytosol | 1.14.14.5 | dqs_RS12400 and dqs_RS12460 | -
acyl-CoA dehydrogenase (decanoyl-CoA) | NADH + H+ + (2E)-Decenoyl-CoA -> NAD + Decanoyl-CoA | cytosol | - | dqs_RS02000 | -
2-Acetolactate methylmutase | ALCTT <-> 2-Oxo-3-hydroxyisovalerate | cytosol | 5.4.99.3 | dqs_RS16210 | -
3-Oxooctodecanoyl-ACP:malonyl-[acyl-carrier-protein] C-acyltransferase (decarboxylating) | hexadecanoyl-acp + Malonyl-acyl-carrierprotein- -> CO2 + ACP + 3-Oxooctodecanoyl-ACP | cytosol | 2.3.1.0 | dqs_RS08620 and dqs_RS08600 | -
3-Hydroxyoctodecanoyl-ACP:NADP+ oxidoreductase | NADPH + H+ + 3-Oxooctodecanoyl-ACP <-> NADP + 3-Hydroxyoctodecanoyl-ACP | cytosol | 1.1.1.0 | dqs_RS08610 and dqs_RS10530 | -
isopentadecanoyl-lipoteichoic acid synthesis (n=24), linked, N-acetylglucosamine substituted | 24 UDP-N-acetylglucosamine + Isopentadecanoyllipoteichoic acid (n=24), linked, unsubstituted <-> 24 UDP + Isopentadecanoyllipoteichoic acid (n=24), linked, N-acetyl-D-glucosamine | cytosol | 2.7.8.- | dqs_RS18375 | -
rxn04132 | H2O + 5-Hydroxyisourate -> CO2 + H+ + (R)-Allantoin | cytosol | - | - | -
D-mannose-6-phosphate aldose-ketose-isomerase | D-mannose-6-phosphate <-> D-fructose-6-phosphate | cytosol | 5.3.1.8 | dqs_RS10880 | -
D-glucose-6-phosphate aldose-ketose-isomerase | D-glucose-6-phosphate <-> D-fructose-6-phosphate | cytosol | 5.3.1.9 | dqs_RS08070 | -
isoheptadecanoyl-lipoteichoic acid synthesis (n=24), linked, N-acetylglucosamine substituted | 24 UDP-N-acetylglucosamine + Isoheptadecanoyllipoteichoic acid (n=24), linked, unsubstituted <-> 24 UDP + Isoheptadecanoyllipoteichoic acid (n=24), linked, N-acetyl-D-glucosamine | cytosol | 2.7.8.- | dqs_RS18375 | -
FACOAL140(ISO) | ATP + CoA + fa1 -> PPi + AMP + fa1coa | cytosol | 6.2.1.3 | dqs_RS13065 and dqs_RS05615 and dqs_RS10510 and dqs_RS16290 and dqs_RS17700 | -
4-methyl-trans-pent-2-enoyl-ACP:NAD+ oxidoreductase (A-specific) | NADH + H+ + 4-methyl-trans-pent-2-enoyl-ACP -> NAD + 4-methyl-pentanoyl-ACP | cytosol | 1.3.1.0 | dqs_RS11120 and dqs_RS08320 | -
4-methyl-pentanoyl-ACP:malonyl-[acyl-carrier-protein] C-acyltransferase (decarboxylating) | Malonyl-acyl-carrierprotein- + 4-methyl-pentanoyl-ACP -> CO2 + ACP + 6-methyl-3-oxo-heptanoyl-ACP | cytosol | 2.3.1.0 | dqs_RS08620 and dqs_RS08600 | -
6-methyl-3-oxo-heptanoyl-ACP:NADP+ oxidoreductase | NADPH + H+ + 6-methyl-3-oxo-heptanoyl-ACP <-> NADP + 6-methyl-3-hydroxy-heptanoyl-ACP | cytosol | 1.1.1.0 | dqs_RS08610 and dqs_RS10530 | -
12-methyl-trans-tridec-2-enoyl-ACP:NAD+ oxidoreductase (A-specific) | NADH + H+ + 12-methyl-trans-tridec-2-enoyl-ACP -> NAD + 12-methyl-tridecanoyl-ACP | cytosol | 1.3.1.0 | dqs_RS11120 and dqs_RS08320 | -
12-methyl-tridecanoyl-ACP:malonyl-[acyl-carrier-protein] C-acyltransferase (decarboxylating) | Malonyl-acyl-carrierprotein- + 12-methyl-tridecanoyl-ACP -> CO2 + ACP + 14-methyl-3-oxo-pentadecanoyl-ACP | cytosol | 2.3.1.0 | dqs_RS08620 and dqs_RS08600 | -
14-methyl-3-oxo-pentadecanoyl-ACP:NADP+ oxidoreductase | NADPH + H+ + 14-methyl-3-oxo-pentadecanoyl-ACP <-> NADP + 14-methyl-3-hydroxy-pentadecanoyl-ACP | cytosol | 1.1.1.0 | dqs_RS08610 and dqs_RS10530 | -
Glycerone phosphate phosphohydrolase (alkaline optimum) | H2O + Glycerone-phosphate -> Phosphate + Glycerone | cytosol | 3.1.3.1, 3.1.3.2 | dqs_RS02335 and dqs_RS19680 and dqs_RS13370 | -
glycerol-3-phosphate: acyl-coa acyltransferase (16:0) | H+ + Glycerol-3-phosphate + Palmitoyl-CoA -> CoA + 1-hexadecanoyl-sn-glycerol 3-phosphate | cytosol | 2.3.1.15 | dqs_RS08595 and dqs_RS16570 | -
palmitoyl-1-acylglycerol-3-phosphate O-acyltransferase | Palmitoyl-CoA + 1-hexadecanoyl-sn-glycerol 3-phosphate -> CoA + 1,2-dihexadecanoyl-sn-glycerol 3-phosphate | cytosol | 2.3.1.51 | dqs_RS03620 and dqs_RS04550 | -
4a-hydroxytetrahydrobiopterin hydro-lyase | 4a-Hydroxytetrahydrobiopterin <-> H2O + Dihydrobiopterin | cytosol | 4.2.1.96 | dqs_RS11950 | -
FACOAL170(ISO) | ATP + CoA + fa11 -> PPi + AMP + fa11coa | cytosol | 6.2.1.3 | dqs_RS05615 and dqs_RS13065 and dqs_RS10510 and dqs_RS16290 and dqs_RS17700 | -
stearoyl-lipoteichoic acid synthesis (n=24), linked, N-acetylglucosamine substituted | 24 UDP-N-acetylglucosamine + Stearoyllipoteichoic acid (n=24), linked, unsubstituted <-> 24 UDP + Stearoyllipoteichoic acid (n=24), linked, N-acetyl-D-glucosamine | cytosol | 2.7.8.- | dqs_RS18375 | -
FACOAL150(ISO) | ATP + CoA + fa3 -> PPi + AMP + fa3coa | cytosol | 6.2.1.3 | dqs_RS05615 and dqs_RS13065 and dqs_RS10510 and dqs_RS16290 and dqs_RS17700 | -
Dihydrolipoamide:NAD+ oxidoreductase | NAD + Dihydrolipoamide <-> NADH + H+ + Lipoamide | cytosol | 1.8.1.4 | dqs_RS08260 or dqs_RS07325 | -
isohexadecanoyl-lipoteichoic acid synthesis (n=24), linked, N-acetylglucosamine substituted | 24 UDP-N-acetylglucosamine + Isohexadecanoyllipoteichoic acid (n=24), linked, unsubstituted <-> 24 UDP + Isohexadecanoyllipoteichoic acid (n=24), linked, N-acetyl-D-glucosamine | cytosol | 2.7.8.- | dqs_RS18375 | -
8-methyl-trans-non-2-enoyl-ACP:NAD+ oxidoreductase (A-specific) | NADH + H+ + 8-methyl-trans-non-2-enoyl-ACP -> NAD + 8-methyl-nonanoyl-ACP | cytosol | 1.3.1.0 | dqs_RS11120 and dqs_RS08320 | -
8-methyl-nonanoyl-ACP:malonyl-[acyl-carrier-protein] C-acyltransferase (decarboxylating) | Malonyl-acyl-carrierprotein- + 8-methyl-nonanoyl-ACP -> CO2 + ACP + 10-methyl-3-oxo-undecanoyl-ACP | cytosol | 2.3.1.0 | dqs_RS08620 and dqs_RS08600 | -
10-methyl-3-oxo-undecanoyl-ACP:NADP+ oxidoreductase | NADPH + H+ + 10-methyl-3-oxo-undecanoyl-ACP <-> NADP + 10-methyl-3-hydroxy-undecanoyl-ACP | cytosol | 1.1.1.0 | dqs_RS08610 and dqs_RS10530 | -
acyl-CoA dehydrogenase (dodecanoyl-CoA) | NADH + H+ + (2E)-Dodecenoyl-CoA -> NAD + Lauroyl-CoA | cytosol | - | dqs_RS02000 | -
rxn04133 | H2O + 5-Hydroxyisourate -> CO2 + H+ + Allantoin | cytosol | - | - | -
Nitrogen:(NAD) oxidoreductase (N2O-forming) | NADH + H+ + Nitrous oxide -> H2O + NAD + N2 | cytosol | 1.7.99.6 | dqs_RS15990 | -
myristoyl-lipoteichoic acid synthesis (n=24), linked, N-acetylglucosamine substituted | 24 UDP-N-acetylglucosamine + Myristoyllipoteichoic acid (n=24), linked, unsubstituted <-> 24 UDP + Myristoyllipoteichoic acid (n=24), linked, N-acetyl-D-glucosamine | cytosol | 2.7.8.- | dqs_RS18375 | -
protein-dithiol:NADP+ oxidoreductase | NADP + Protein dithiol <-> NADPH + H+ + Protein disulfide | cytosol | 1.8.1.8 | dqs_RS01675 | -
Cystathionine L-homocysteine-lyase (deaminating) | H2O + Cystathionine -> NH3 + Pyruvate + Homocysteine | cytosol | 4.4.1.8 | dqs_RS17350 | -
2-Acetolactate pyruvate-lyase (carboxylating) | TPP + ALCTT <-> Pyruvate + 2-Hydroxyethyl-ThPP | cytosol | 2.2.1.6 | dqs_RS16200 and dqs_RS16205 and dqs_RS05625 and dqs_RS05620 | -
(S)-2-Aceto-2-hydroxybutanoate pyruvate-lyase (carboxylating) | 2-Oxobutyrate + 2-Hydroxyethyl-ThPP <-> TPP + 2-Aceto-2-hydroxybutanoate | cytosol | 2.2.1.6 | dqs_RS16200 and dqs_RS16205 and dqs_RS05625 and dqs_RS05620 | -
trans-Octodec-2-enoyl-ACP:NAD+ oxidoreductase (A-specific) | NADH + H+ + trans-Octodec-2-enoyl-ACP -> NAD + Octodecanoyl-ACP | cytosol | 1.3.1.0 | dqs_RS11120 and dqs_RS08320 | -
2-Methylpropanoyl-CoA:oxygen 2,3-oxidoreductase | O2 + 2 Isobutyryl-CoA -> 2 H2O + 2 Methacrylyl-CoA | cytosol | 1.3.99.2 | dqs_RS02340 and dqs_RS12920 | -
Methylamine:(acceptor) oxidoreductase (deaminating) | H2O + Methanamine -> NH3 + Formaldehyde + 2 H+ | cytosol | 1.4.99.3 | dqs_RS11765 or dqs_RS11750 | -
isotetradecanoyl-lipoteichoic acid synthesis (n=24), linked, N-acetylglucosamine substituted | 24 UDP-N-acetylglucosamine + Isotetradecanoyllipoteichoic acid (n=24), linked, unsubstituted <-> 24 UDP + Isotetradecanoyllipoteichoic acid (n=24), linked, N-acetyl-D-glucosamine | cytosol | 2.7.8.- | dqs_RS18375 | -
S-Adenosyl-L-methionine hydrolase | H+ + 5-Methylthioadenosine + L-Homoserine -> H2O + S-Adenosyl-L-methionine | cytosol | 3.3.1.2 | - | -
menaquinone biosynthesis protein-related | 2-Oxoglutarate + H+ + Isochorismate -> CO2 + Pyruvate + SHCHC | cytosol | 2.5.1.64, 4.1.1.71, 4.1.3.- | - | -
peptide-methionine:thioredoxin-disulfide S-oxidoreductase | H2O + trdox + Peptide-L-methionine <-> trdrd + Peptide-L-methionine (R)-S-oxide | cytosol | 1.8.4.12 | dqs_RS11320 | -
hydrogen peroxide reductase (thioredoxin) | H2O2 + trdrd -> 2 H2O + trdox | cytosol | 1.11.1.- | dqs_RS18965 and dqs_RS05600 and dqs_RS01040 | -